One subsystem of AGORA2 Enterococcus faecalis ERV68, a genome-scale metabolic model of Enterococcus faecalis ERV68, version 2.01: 5 reactions and 6 genes.

1. GD1b synthase
   CMP-N-acetyl-beta-neuraminate(2-) + ganglioside GM1 ⇌ CMP + GD1b + H+  (cytosol)
   Genes: HMPREF1338_RS06465

2. GD2 synthase
   N-Acetyl-D-galactosaminyl-1,4-beta-N-acetylneuraminyl-2,3-alpha-D- galactosyl-1,4-beta-D-glucosylceramide + CMP-N-acetyl-beta-neuraminate(2-) ⇌ CMP + GD2 + H+  (cytosol)
   Genes: HMPREF1338_RS06465

3. GQ1 synthase
   CMP-N-acetyl-beta-neuraminate(2-) + GT1a ⇌ CMP + GQ1 + H+  (cytosol)
   Genes: HMPREF1338_RS06465

4. GT1b synthase
   CMP-N-acetyl-beta-neuraminate(2-) + N-acetylneuraminosyl-D-galactosyl-N-acetyl-D-galactosaminyl-(N-acetylneuraminosyl)-D-galactosyl-D-glucosylceramide dianion ⇌ CMP + GT1b + H+  (cytosol)
   Genes: HMPREF1338_RS06465

5. Sialidase, Cytosol (Neu2)
   GT1b + H2O → N-acetylneuraminate + GD1b  (cytosol)
   Genes: HMPREF1338_RS06650 or HMPREF1338_RS16645 or WP_010715114.1 or HMPREF1338_RS16620 or HMPREF1338_RS10470

Subsystem: O-glycan degradation